Organism: Rattus norvegicus
Category: Metabolic
Propagated by homology from PW019142

Reactions among these elements
1. Dihydroxyacetone phosphate + NADH => Glycerol 3-phosphate + NAD; enzyme: Glycerol-3-phosphate dehydrogenase [NAD(+)], cytoplasmic
2. Stearoyl-CoA + Glycerol 3-phosphate => Coenzyme A + LysoPA(18:0/0:0); enzyme: Glycerol-3-phosphate acyltransferase (Gpat2), glycerol-3-phosphate acyltransferase
3. LysoPA(18:0/0:0) + Pentadecanoyl-CoA => Coenzyme A + PA(18:0/15:0); enzyme: 1-Acyl-sn-glycerol-3-phosphate acyltransferase
4. PA(18:0/15:0) + Water => DG(18:0/15:0/0:0) + Phosphate; enzyme: Phosphatidate phosphatase
5. DG(18:0/15:0/0:0) + Myristoleoyl-CoA => TG(18:0/15:0/14:1(9Z)) + Coenzyme A; enzyme: Diacylglycerol O-acyltransferase

Proteins
Glycerol-3-phosphate dehydrogenase [NAD(+)], cytoplasmic (Gpd1, Q5I0F4)

Metabolites
Coenzyme A; DG(18:0/15:0/0:0); Dihydroxyacetone phosphate; Glycerol 3-phosphate; Hydrogen Ion; LysoPA(18:0/0:0); Myristoleoyl-CoA; NAD; NADH; PA(18:0/15:0); Pentadecanoyl-CoA; Phosphate; Stearoyl-CoA; TG(18:0/15:0/14:1(9Z)); Water

Summary
A triglyceride (TG, triacylglycerol, TAG, or triacylglyceride) is an ester derived from glycerol and three fatty acids. Triglycerides are the main constituents of body fat in humans and other animals, as well as vegetable fat. They are also present in the blood to enable the bidirectional transference of adipose fat and blood glucose from the liver, and are a major component of human skin oils. (Wikipedia) De novo biosynthesis of triglycerides is also known as the phosphatidic acid pathway, and it is mainly associated with the liver and adipose tissue. All membrane-localized enzymes are coloured dark green in the image. First, dihydroxyacetone phosphate (or glycerone phosphate) from glycolysis is used by the cytosolic enzyme glycerol-3-phosphate dehydrogenase [NAD(+)] to synthesize sn-glycerol 3-phosphate. Second, the mitochondrial outer membrane enzyme glycerol-3-phosphate acyltransferase esterifies an acyl-group to the sn-1 position of sn-glycerol 3-phosphate to form 1-acyl-sn-glycerol 3-phosphate (lysophosphatidic acid or LPA). The next three steps are localized to the endoplasmic reticulum membrane. The enzyme 1-acyl-sn-glycerol-3-phosphate acyltransferase converts LPA into phosphatidic acid (1,2-diacyl-sn-glycerol 3-phosphate) by esterifying an acyl-group to the sn-2 position of the glycerol backbone. Next, magnesium-dependent phosphatidate phosphatase catalyzes the conversion of phosphatidic acid into diacylglycerol. Last, the enzyme diacylglycerol O-acyltransferase synthesizes triacylglycerol from diacylglycerol and a fatty acyl-CoA.

Pathway: De Novo Triacylglycerol Biosynthesis TG(18:0/15:0/14:1(9Z)) (PW170144)